Glutathione metabolism in Komagataella pastoris
Subsystem of Pichia pastoris (DTUBiobuilder-2021/Pheast), a genome-scale metabolic model of Komagataella pastoris. It holds 16 reactions and 21 genes.

1. tryparedoxin:hydroperoxide oxidoreductase (r95)
   Tryparedoxin + ROOH_HO2R => H2O_H2O + Tryparedoxin disulfide + ROH_HOR  (cytosol)
   Genes: PAS_chr3_0906 or PAS_chr1-1_0155 or PAS_chr2-2_0220

2. glutathione gamma-glutamylaminopeptidase (r416)
   H2O_H2O + Glutathione_C10H17N3O6S => L-Glutamate_C5H9NO4 + Cys-Gly_C5H10N2O3S  (cytosol)
   Genes: PAS_chr3_0561

3. L-glutamate:L-cysteine gamma-ligase (ADP-forming) (r1054)
   ATP_C10H16N5O13P3 + L-Glutamate_C5H9NO4 + L-Cysteine_C3H7NO2S => ADP_C10H15N5O10P2 + Orthophosphate_H3PO4 + gamma-L-Glutamyl-L-cysteine_C8H14N2O5S  (cytosol)
   Genes: PAS_chr1-1_0184

4. (5-L-Glutamyl)-L-amino-acid 5-glutamyltransferase (cyclizing) (r418)
   gamma-L-Glutamyl-L-cysteine_C8H14N2O5S <=> L-Cysteine_C3H7NO2S + 5-Oxoproline_C5H7NO3  (cytosol)

5. 5-oxo-L-proline amidohydrolase (ATP-hydrolysing) (r800)
   ATP_C10H16N5O13P3 + 2 H2O_H2O + 5-Oxoproline_C5H7NO3 => ADP_C10H15N5O10P2 + Orthophosphate_H3PO4 + L-Glutamate_C5H9NO4  (cytosol)
   Genes: PAS_chr2-2_0423

6. gamma-L-glutamyl-L-cysteine:glycine ligase (ADP-forming) (r1055)
   ATP_C10H16N5O13P3 + Glycine_C2H5NO2 + gamma-L-Glutamyl-L-cysteine_C8H14N2O5S => ADP_C10H15N5O10P2 + Orthophosphate_H3PO4 + Glutathione_C10H17N3O6S  (cytosol)
   Genes: PAS_chr1-4_0496

7. glutathione:hydrogen-peroxide oxidoreductase (r97)
   H2O2_H2O2 + 2 Glutathione_C10H17N3O6S => 2 H2O_H2O + Glutathione disulfide_C20H32N6O12S2  (cytosol)
   Genes: PAS_chr2-2_0382

8. L-cysteinylglycine dipeptidase (r779)
   H2O_H2O + Cys-Gly_C5H10N2O3S => Glycine_C2H5NO2 + L-Cysteine_C3H7NO2S  (cytosol)
   Genes: PAS_chr3_0388 or PAS_chr2-1_0667 or PAS_chr2-2_0159 or PAS_chr1-1_0111 or PAS_chr1-4_0468 or PAS_chr2-1_0652 or PAS_chr2-2_0380

9. glutathione:NAD+ oxidoreductase (r280)
   H+_H + NADPH_C21H30N7O17P3 + Glutathione disulfide_C20H32N6O12S2 => NADP+_C21H29N7O17P3 + 2 Glutathione_C10H17N3O6S  (cytosol)
   Genes: PAS_chr3_1011

10. Isocitrate:NADP+ oxidoreductase (decarboxylating) (r71)
   NADP+_C21H29N7O17P3 + Isocitrate_C6H8O7 => H+_H + CO2_CO2 + NADPH_C21H30N7O17P3 + 2-Oxoglutarate_C5H6O5  (cytosol)
   Genes: PAS_chr2-1_0580

11. trypanathione:NADP+ oxidoreductase (r273)
   H+_H + NADPH_C21H30N7O17P3 + Trypanothione disulfide_C27H47N9O10S2 => NADP+_C21H29N7O17P3 + Trypanothione_C27H49N9O10S2  (cytosol)

12. trypanothione:hydroperoxide oxidoreductase (r96)
   Trypanothione_C27H49N9O10S2 + ROOH_HO2R => H2O_H2O + Trypanothione disulfide_C27H47N9O10S2 + ROH_HOR  (cytosol)
   Genes: PAS_chr3_0906 or PAS_chr1-1_0155 or PAS_chr2-2_0220

13. 2'-deoxyribonucleoside-diphosphate:tryparedoxin-disulfide (r139)
   Tryparedoxin + Ribonucleoside diphosphate_C5H11O10P2R => H2O_H2O + Tryparedoxin disulfide + 2'-Deoxyribonucleoside diphosphate_C5H11O9P2R  (cytosol)
   Genes: PAS_chr1-1_0282 or PAS_chr4_0197 or PAS_chr2-1_0209

14. glutathione:NAD+ oxidoreductase (r279)
   H+_H + NADPH_C21H30N7O17P3 + Glutathione disulfide_C20H32N6O12S2 => NADP+_C21H29N7O17P3 + 2 Glutathione_C10H17N3O6S  (mitochondrion)
   Genes: PAS_chr3_1011

15. (5-L-glutamyl)-peptide:amino-acid 5-glutamyltransferase (r417)
   (5-L-Glutamyl)-peptide_C7H11N2O5R(C2H2NOR)n + Amino acid_C2H4NO2R <=> Peptide_C2H4NO2R(C2H2NOR)n + 5-L-Glutamyl amino acid_C7H11N2O5R  (cytosol)
   Genes: PAS_chr3_0561

16. S-adenosylmethioninamine:cadaverine 3-aminopropyltransferase (r497)
   S-Adenosylmethioninamine_C14H23N6O3S + Cadaverine_C5H14N2 => 5'-Methylthioadenosine_C11H15N5O3S + Aminopropylcadaverine_C8H21N3  (cytosol)
   Genes: PAS_chr2-1_0885

Genes: PAS_chr2-1_0580, PAS_chr3_0906, PAS_chr1-1_0155, PAS_chr2-2_0220, PAS_chr2-2_0382, PAS_chr1-1_0282, PAS_chr4_0197, PAS_chr2-1_0209, PAS_chr3_1011, PAS_chr3_0561, PAS_chr2-1_0885, PAS_chr3_0388, PAS_chr2-1_0667, PAS_chr2-2_0159, PAS_chr1-1_0111, PAS_chr1-4_0468, PAS_chr2-1_0652, PAS_chr2-2_0380, PAS_chr2-2_0423, PAS_chr1-1_0184, PAS_chr1-4_0496